Path2Models BMID000000142488: Glyoxylate and dicarboxylate metabolism
Organism: Thioalkalivibrio nitratireducens (strain DSM 14787 / UNIQEM 213 / ALEN2)
21 reactions and 31 genes.
The model assigns no subsystems; reactions are grouped by the KEGG pathway of their KEGG reaction, so a group may be only a fragment of its pathway. Arrows are two-way because the pipeline did not curate directions.

1. isocitrate hydro-lyase (cis-aconitate-forming) (MNXR30609_i), EC 4.2.1.3
   H2O + cis-aconitate(3-) <=> isocitrate(3-)  (intracellular)
   Genes: TVNIR_0320 or TVNIR_1572

2. isocitrate glyoxylate-lyase (succinate-forming) (MNXR31733_i), EC 4.1.3.1
   isocitrate(3-) <=> succinate(2-) + glyoxylate  (intracellular)
   Genes: TVNIR_2247

3. L-Serine:glyoxylate aminotransferase (MNXR5465_i), EC 2.6.1.45
   L-serine + glyoxylate <=> glycine + 3-hydroxypyruvate  (intracellular)
   Genes: TVNIR_2885 or TVNIR_2878

4. 5,10-Methylenetetrahydrofolate:glycine hydroxymethyltransferase (MNXR2619_i), EC 2.1.2.1
   (6R)-5,10-methylenetetrahydrofolate + H2O + glycine <=> L-serine + (6S)-5,6,7,8-tetrahydrofolate  (intracellular)
   Genes: TVNIR_2878 or TVNIR_1064

5. 10-Formyltetrahydrofolate amidohydrolase (MNXR2317_i), EC 3.5.1.10
   H2O + 10-formyltetrahydrofolate(2-) <=> H(+) + formate + (6S)-5,6,7,8-tetrahydrofolate  (intracellular)
   Genes: TVNIR_1246

6. Formate:NAD+ oxidoreductase (MNXR2200_i), EC 1.2.1.2
   formate + NAD(+) <=> NADH(2-) + CO(2)  (intracellular)
   Genes: TVNIR_0979 or TVNIR_0980 or TVNIR_0981 or TVNIR_0983

7. glycine synthase (MNXR2758_i), EC 1.4.4.2, 1.8.1.4, 2.1.2.10
   glycine + (6S)-5,6,7,8-tetrahydrofolate + NAD(+) <=> NADH(2-) + CO(2) + NH4(+) + (6R)-5,10-methylenetetrahydrofolate  (intracellular)
   Genes: TVNIR_1065 or TVNIR_3241 or TVNIR_3243 or TVNIR_1064

8. (S)-malate:NAD+ oxidoreductase (MNXR3464_i), EC 1.1.1.299, 1.1.1.37, 1.1.1.38
   H(+) + NADH(2-) + oxaloacetate <=> NAD(+) + (S)-malate  (intracellular)
   Genes: TVNIR_0224

9. acetyl-CoA:glyoxylate C-acetyltransferase (thioester-hydrolysing, carboxymethyl-forming) (MNXR3388_i), EC 2.3.3.9, 4.1.3.2
   H2O + acetyl-CoA(4-) + glyoxylate <=> H(+) + CoA + (S)-malate  (intracellular)
   Genes: TVNIR_2240

10. Glycolate:NAD+ oxidoreductase (MNXR2759_i), EC 1.1.1.26, 1.1.1.29, 1.1.1.79
   H(+) + NADH(2-) + glyoxylate <=> glycolate + NAD(+)  (intracellular)
   Genes: TVNIR_0365 or TVNIR_2237 or TVNIR_2238 or TVNIR_2239

11. Glycolate:oxygen 2-oxidoreductase (MNXR2764_i), EC 1.1.3.-, 1.1.3.15
   hydrogen peroxide + glyoxylate <=> glycolate + dioxygen  (intracellular)
   Genes: TVNIR_0365 or TVNIR_2237 or TVNIR_2238 or TVNIR_2239

12. 2-Phosphoglycolate phosphohydrolase (MNXR4193_i), EC 3.1.3.18
   H2O + 2-phosphonatoglycolate(3-) <=> glycolate + phosphate  (intracellular)
   Genes: TVNIR_0353 or TVNIR_1522 or TVNIR_1827

13. glycolate:NADP+ oxidoreductase (MNXR2760_i), EC 1.1.1.26, 1.1.1.79
   H(+) + NADPH + glyoxylate <=> glycolate + NADP(+)  (intracellular)
   Genes: TVNIR_0365 or TVNIR_2237 or TVNIR_2238 or TVNIR_2239

14. glycolate:acceptor 2-oxidoreductase (MNXR56637_i), EC 1.1.99.14
   AH2 + glyoxylate <=> glycolate + an oxidized electron acceptor  (intracellular)
   Genes: TVNIR_0365 or TVNIR_2237 or TVNIR_2238 or TVNIR_2239

15. (R)-3-Hydroxybutanoyl-CoA:NADP+ oxidoreductase (MNXR11014_i), EC 1.1.1.36
   H(+) + acetoacetyl-CoA(4-) + NADPH <=> (R)-3-hydroxybutanoyl-CoA(4-) + NADP(+)  (intracellular)
   Genes: TVNIR_1238

16. D-Ribulose 1,5-bisphosphate oxygenase (MNXR13127_i), EC 4.1.1.-, 4.1.1.39
   2 H(+) + 3-phospho-D-glycerate + 2-phosphonatoglycolate(3-) <=> D-ribulose 1,5-bisphosphate(4-) + dioxygen  (intracellular)
   Genes: TVNIR_2991 or TVNIR_2992 or TVNIR_0245

17. L-Glutamate:ammonia ligase (ADP-forming) (MNXR32767_i), EC 6.3.1.2
   H(+) + L-glutamine zwitterion + ADP + phosphate <=> NH4(+) + ATP + L-glutamate  (intracellular)
   Genes: TVNIR_3638

18. Glycine:2-oxoglutarate aminotransferase (MNXR33777_i), EC 2.6.1.4, 2.6.1.44
   2-oxoglutarate + glycine <=> glyoxylate + L-glutamate  (intracellular)
   Genes: TVNIR_2885

19. citrate hydro-lyase (cis-aconitate-forming) (MNXR443_i), EC 4.2.1.3, 4.2.1.4
   H2O + cis-aconitate(3-) <=> citrate  (intracellular)
   Genes: TVNIR_0320 or TVNIR_1572

20. acetyl-CoA:oxaloacetate C-acetyltransferase (thioester-hydrolysing) (MNXR1298_i), EC 2.3.3.1, 2.3.3.3, 4.1.3.7
   H2O + acetyl-CoA(4-) + oxaloacetate <=> H(+) + CoA + citrate  (intracellular)
   Genes: TVNIR_1390

21. Acetyl-CoA:acetyl-CoA C-acetyltransferase (MNXR341_i), EC 2.3.1.16, 2.3.1.9
   CoA + acetoacetyl-CoA(4-) <=> 2 acetyl-CoA(4-)  (intracellular)
   Genes: TVNIR_1035 or TVNIR_1242